Pathway: Styrene degradation - Legionella pneumophila 2300/99 Alcoy (serogroup 1)
KEGG pathway lpa00643
Organism: Legionella pneumophila 2300/99 Alcoy (serogroup 1) (Prokaryotes > Bacteria > other Gammaproteobacteria > Legionella)
Derived from the reference map by orthology, which does not show that the pathway is active here.
Class: Metabolism > Xenobiotics biodegradation and metabolism

Reactions
Homogentisate => 4-Maleylacetoacetate. Homogentisate + Oxygen <=> 4-Maleylacetoacetate (R02519, EC 1.13.11.5). Catalysed by homogentisate 1,2-dioxygenase: hmgA (lpa_01917).
4-Maleylacetoacetate <=> 4-Fumarylacetoacetate (R03181, EC 5.2.1.2). Catalysed by maleylacetoacetate isomerase: maiA (lpa_03279).
4-Fumarylacetoacetate => Fumarate + Acetoacetate. Acetoacetate + Fumarate <=> 4-Fumarylacetoacetate + H2O (R01364, EC 3.7.1.2). Catalysed by fumarylacetoacetate (FAA) hydrolase: lpa_03278.
Acrylamide => Acrylic acid. Acrylic acid + Ammonia <=> Acrylamide + H2O (R05551, EC 3.5.1.4). Catalysed by amidase: amiC (lpa_04148), lpa_03372.
2-Phenylacetamide => Phenylacetic acid. 2-Phenylacetamide + H2O <=> Phenylacetic acid + Ammonia (R02540, EC 3.5.1.4). Catalysed by amidase: amiC, lpa_03372.
